GCF_964241105.1 (pascalaldo/bigg_models_data): Valine, leucine, and isoleucine metabolism
Organism: an organism or community that the file does not name
17 reactions and 15 genes.
The model file names no subsystems; reactions are grouped by the subsystem or pathway that their identifiers have in BiGG, VMH, KEGG or MetaCyc, so a group may be only a fragment of its pathway.

1. Dihydroxy-acid dehydratase (2,3-dihydroxy-3-methylbutanoate), EC 4.2.1.9
   (R)-2,3-Dihydroxy-3-methylbutanoate → 3-Methyl-2-oxobutanoate + H2O  (cytosol)
   Genes: CLOINNGCF_964241105_15375

2. 2-isopropylmalate synthase, EC 2.3.3.13
   3-Methyl-2-oxobutanoate + Acetyl-CoA + H2O → 3-Carboxy-3-hydroxy-4-methylpentanoate + CoA + H+  (cytosol)
   Genes: CLOINNGCF_964241105_11020

3. 2-isopropylmalate hydratase, EC 4.2.1.33
   2-Isopropylmaleate + H2O ⇌ 3-Carboxy-3-hydroxy-4-methylpentanoate  (cytosol)
   Genes: CLOINNGCF_964241105_11025 and CLOINNGCF_964241105_11030

4. Valine transaminase, EC 2.6.1.42, 2.6.1.6
   2-Oxoglutarate + L-Valine ⇌ 3-Methyl-2-oxobutanoate + L-Glutamate  (cytosol)
   Genes: CLOINNGCF_964241105_12875

5. Valine-pyruvate aminotransferase, EC 2.6.1.66
   3-Methyl-2-oxobutanoate + L-Alanine ⇌ Pyruvate + L-Valine  (cytosol)
   Genes: CLOINNGCF_964241105_15435

6. 2-aceto-2-hydroxybutanoate synthase, EC 2.2.1.6
   2-Oxobutanoate + H+ + Pyruvate → (S)-2-Aceto-2-hydroxybutanoate + CO2  (cytosol)
   Genes: CLOINNGCF_964241105_04750 or CLOINNGCF_964241105_04755 or CLOINNGCF_964241105_15360 or (CLOINNGCF_964241105_04750 and CLOINNGCF_964241105_04755) or (CLOINNGCF_964241105_04755 and CLOINNGCF_964241105_15360)

7. Ketol-acid reductoisomerase (2-Acetolactate), EC 1.1.1.86
   (S)-2-Aceto-2-hydroxybutanoate + H+ + NADPH ⇌ (R)-2,3-Dihydroxy-3-methylpentanoate + NADP+  (cytosol)
   Genes: CLOINNGCF_964241105_15370

8. Dihydroxy-acid dehydratase (2,3-dihydroxy-3-methylpentanoate), EC 4.2.1.9
   (R)-2,3-Dihydroxy-3-methylpentanoate → (S)-3-Methyl-2-oxopentanoate + H2O  (cytosol)
   Genes: CLOINNGCF_964241105_15375

9. Isoleucine transaminase, EC 2.6.1.42
   2-Oxoglutarate + L-Isoleucine ⇌ (S)-3-Methyl-2-oxopentanoate + L-Glutamate  (cytosol)
   Genes: CLOINNGCF_964241105_12875

10. Leucine transaminase, EC 2.6.1.42, 2.6.1.6, 2.6.1.67
   2-Oxoglutarate + L-Leucine ⇌ 4-Methyl-2-oxopentanoate + L-Glutamate  (cytosol)
   Genes: CLOINNGCF_964241105_12875

11. Acetolactate synthase, EC 2.2.1.6
   H+ + 2 Pyruvate → (S)-2-Acetolactate + CO2  (cytosol)
   Genes: CLOINNGCF_964241105_04750 or CLOINNGCF_964241105_04755 or CLOINNGCF_964241105_15360 or (CLOINNGCF_964241105_04750 and CLOINNGCF_964241105_04755)

12. Ketol-acid reductoisomerase (2,3-dihydroxy-3-methylbutanoate), EC 1.1.1.383, 1.1.1.86
   (R)-2,3-Dihydroxy-3-methylbutanoate + NADP+ ⇌ (S)-2-Acetolactate + H+ + NADPH  (cytosol)
   Genes: CLOINNGCF_964241105_15370

13. 3-isopropylmalate dehydrogenase, EC 1.1.1.85
   3-Carboxy-2-hydroxy-4-methylpentanoate + NAD+ → 3-Carboxy-4-methyl-2-oxopentanoate + H+ + NADH  (cytosol)
   Genes: CLOINNGCF_964241105_11035 or CLOINNGCF_964241105_17175

14. 2-Oxo-4-methyl-3-carboxypentanoate decarboxylation, EC 1.1.1.85
   3-Carboxy-4-methyl-2-oxopentanoate + H+ → 4-Methyl-2-oxopentanoate + CO2  (cytosol)
   Genes: CLOINNGCF_964241105_11035 or CLOINNGCF_964241105_17175 (can also be spontaneous)

15. 3-isopropylmalate dehydratase, EC 4.2.1.33
   3-Carboxy-2-hydroxy-4-methylpentanoate ⇌ 2-Isopropylmaleate + H2O  (cytosol)
   Genes: CLOINNGCF_964241105_11025 and CLOINNGCF_964241105_11030

16. MB2CFO
   FAD + 2-methylbutanoyl-CoA → Trans-2-Methylbut-2-enoyl-CoA + FADH2 + 4 H+  (cytosol)
   Genes: CLOINNGCF_964241105_13575

17. L-threonine deaminase, EC 4.3.1.19
   L-Threonine → 2-Oxobutanoate + Ammonium  (cytosol)
   Genes: CLOINNGCF_964241105_08940 or CLOINNGCF_964241105_15355